Pathway: Degradation of aromatic compounds - Lacipirellula limnantheis
KEGG pathway llh01220
Organism: Lacipirellula limnantheis (Prokaryotes > Bacteria > Planctomycetota > Lacipirellula)
Genes are placed on KEGG's reference pathway by orthology. The organism may not use every step.
Class: Pathway map

[Reactions]
- trans-Cinnamate => cis-3-(3-Carboxyethenyl)-3,5-cyclohexadiene-1,2-diol. trans-Cinnamate + Oxygen + NADH + H+ <=> cis-3-(3-Carboxyethenyl)-3,5-cyclohexadiene-1,2-diol + NAD+ (R06783, EC 1.14.12.19). Catalysed by 3-phenylpropionate/trans-cinnamate dioxygenase ferredoxin component: hcaC_1 (I41_29960).
- 3,4-Dihydroxybenzoate => 3-Carboxy-cis,cis-muconate. 3,4-Dihydroxybenzoate + Oxygen <=> 3-Carboxy-cis,cis-muconate (R01631, EC 1.13.11.3). Catalysed by protocatechuate 3,4-dioxygenase, beta subunit: pcaH (I41_02530).
- Phenol => 4-Hydroxybenzoate. 4-Hydroxybenzoate <=> Phenol + CO2 (R01238, EC 4.1.1.61). Catalysed by flavin prenyltransferase: I41_41730.
- epsilon-Caprolactone => 6-Hydroxyhexanoic acid. epsilon-Caprolactone + H2O <=> 6-Hydroxyhexanoic acid (R03751, EC 3.1.1.17). Catalysed by gluconolactonase: gnl (I41_47920).
- Phenylpropanoate => cis-3-(Carboxy-ethyl)-3,5-cyclo-hexadiene-1,2-diol. Phenylpropanoate + Oxygen + NADH + H+ <=> cis-3-(Carboxy-ethyl)-3,5-cyclo-hexadiene-1,2-diol + NAD+ (R06782, EC 1.14.12.19). Catalysed by 3-phenylpropionate/trans-cinnamate dioxygenase ferredoxin component: hcaC_1.
